Transport, extracellular in an organism or community that the file does not name
Subsystem of iAalg (maureencarey/paradigm), a genome-scale metabolic model of an organism or community that the file does not name. It holds 64 reactions.
The model file names no subsystems; reactions are grouped by the subsystem or pathway that their identifiers have in BiGG, VMH, KEGG or MetaCyc, so a group may be only a fragment of its pathway.

reaction | equation | compartment | EC | gene rule | PMID
ERGSTt: Ergosterol reversible transport | Ergosterol [extracellular] => Ergosterol [cytoplasm] | several | - | - | -
H2Ot: H2O transport via diffusion | H2O [extracellular] => H2O [cytoplasm] | several | - | none (spontaneous) | -
ZYMSTt: Zymosterol reversible transport | Zymosterol [extracellular] => Zymosterol [cytoplasm] | several | - | - | -
CAATPS | ATP [cytoplasm] + 2 Calcium [cytoplasm] + H2O [cytoplasm] => ADP [cytoplasm] + 2 Calcium [extracellular] + H+ [extracellular] + Phosphate [cytoplasm] | several | - | - | -
PE1801829Z12Zt: Aminophospholipid translocase (pe1801829Z12Z), extracellular | ATP [cytoplasm] + H2O [cytoplasm] + Phosphatidylethanolamine (18:0/18:2(9Z,12Z)) [cytoplasm] => ADP [cytoplasm] + H+ [cytoplasm] + Phosphatidylethanolamine (18:0/18:2(9Z,12Z)) [extracellular] + Phosphate [cytoplasm] | several | - | - | -
PE18111Z1829Z12Zt: Aminophospholipid translocase (pe18111Z1829Z12Z), extracellular | ATP [cytoplasm] + H2O [cytoplasm] + Phosphatidylethanolamine (18:1(11Z)/18:2(9Z,12Z)) [cytoplasm] => ADP [cytoplasm] + H+ [cytoplasm] + Phosphatidylethanolamine (18:1(11Z)/18:2(9Z,12Z)) [extracellular] + Phosphate [cytoplasm] | several | - | - | -
PE18111Z1835Z9Z12Zt: Aminophospholipid translocase (pe18111Z1835Z9Z12Z), extracellular | ATP [cytoplasm] + H2O [cytoplasm] + Phosphatidylethanolamine (18:1(11Z)/18:3(5Z,9Z,12Z)) [cytoplasm] => ADP [cytoplasm] + H+ [cytoplasm] + Phosphatidylethanolamine (18:1(11Z)/18:3(5Z,9Z,12Z)) [extracellular] + Phosphate [cytoplasm] | several | - | - | -
PE1819Z1819Zt: Aminophospholipid translocase (pe1819Z1819Z), extracellular | ATP [cytoplasm] + H2O [cytoplasm] + Phosphatidylethanolamine (18:1(9Z)/18:1(9Z)) [cytoplasm] => ADP [cytoplasm] + H+ [cytoplasm] + Phosphatidylethanolamine (18:1(9Z)/18:1(9Z)) [extracellular] + Phosphate [cytoplasm] | several | - | - | -
PE1819Z1845Z9Z12Z15Zt: Aminophospholipid translocase (pe1819Z1845Z9Z12Z15Z), extracellular | ATP [cytoplasm] + H2O [cytoplasm] + Phosphatidylethanolamine (18:1(9Z)/18:4(5Z,9Z,12Z,15Z)) [cytoplasm] => ADP [cytoplasm] + H+ [cytoplasm] + Phosphatidylethanolamine (18:1(9Z)/18:4(5Z,9Z,12Z,15Z)) [extracellular] + Phosphate [cytoplasm] | several | - | - | -
PGP18111Z160t: Aminophospholipid translocase (pgp18111Z160), extracellular | ATP [cytoplasm] + H2O [cytoplasm] + Phosphatidylglycerophosphate (1-(11Z)-octadecenoyl,2-hexadecanoyl, 18:1(11Z)/16:0) [cytoplasm] => ADP [cytoplasm] + H+ [cytoplasm] + Phosphatidylglycerophosphate (1-(11Z)-octadecenoyl,2-hexadecanoyl, 18:1(11Z)/16:0) [extracellular] + Phosphate [cytoplasm] | several | - | - | -
FECOSTt: Fecosterol reversible transport | Fecosterol [extracellular] => Fecosterol [cytoplasm] | several | - | - | -
FRUt2: D fructose transport in via proton symport | D-Fructose [extracellular] + H+ [extracellular] => D-Fructose [cytoplasm] + H+ [cytoplasm] | several | - | - | -
PEPDt3: Peptide transport in via proton symport | H+ [extracellular] + Peptide [extracellular] => H+ [cytoplasm] + Peptide [cytoplasm] | several | - | - | -
PAIL1819Z160t: Aminophospholipid translocase (pail1819Z160), extracellular | ATP [cytoplasm] + H2O [cytoplasm] + 1-Phosphatidyl-D-myo-inositol (1-(9Z)-octadecenoyl,2-hexadecanoyl, 18:1(9Z)/16:0) [cytoplasm] => ADP [cytoplasm] + H+ [cytoplasm] + 1-Phosphatidyl-D-myo-inositol (1-(9Z)-octadecenoyl,2-hexadecanoyl, 18:1(9Z)/16:0) [extracellular] + Phosphate [cytoplasm] | several | - | - | -
PE1801819Zt: Aminophospholipid translocase (pe1801819Z), extracellular | ATP [cytoplasm] + H2O [cytoplasm] + Phosphatidylethanolamine (18:0/18:1(9Z)) [cytoplasm] => ADP [cytoplasm] + H+ [cytoplasm] + Phosphatidylethanolamine (18:0/18:1(9Z)) [extracellular] + Phosphate [cytoplasm] | several | - | - | -
PE1819Z1829Z12Zt: Aminophospholipid translocase (pe1819Z1829Z12Z), extracellular | ATP [cytoplasm] + H2O [cytoplasm] + Phosphatidylethanolamine (18:1(9Z)/18:2(9Z,12Z)) [cytoplasm] => ADP [cytoplasm] + H+ [cytoplasm] + Phosphatidylethanolamine (18:1(9Z)/18:2(9Z,12Z)) [extracellular] + Phosphate [cytoplasm] | several | - | - | -
PG18111Z160t: Aminophospholipid translocase (pg18111Z160), extracellular | ATP [cytoplasm] + H2O [cytoplasm] + Phosphatidylglycerol (1-(11Z)-octadecenoyl,2-hexadecanoyl, 18:1(11Z)/16:0) [cytoplasm] => ADP [cytoplasm] + H+ [cytoplasm] + Phosphatidylglycerol (1-(11Z)-octadecenoyl,2-hexadecanoyl, 18:1(11Z)/16:0) [extracellular] + Phosphate [cytoplasm] | several | - | - | -
PG1819Z160t: Aminophospholipid translocase (pg1819Z160), extracellular | ATP [cytoplasm] + H2O [cytoplasm] + Phosphatidylglycerol (1-(9Z)-octadecenoyl,2-hexadecanoyl, 18:1(9Z)/16:0) [cytoplasm] => ADP [cytoplasm] + H+ [cytoplasm] + Phosphatidylglycerol (1-(9Z)-octadecenoyl,2-hexadecanoyl, 18:1(9Z)/16:0) [extracellular] + Phosphate [cytoplasm] | several | - | - | -
PGP1819Z160t: Aminophospholipid translocase (pgp1819Z160), extracellular | ATP [cytoplasm] + H2O [cytoplasm] + Phosphatidylglycerophosphate (1-(9Z)-octadecenoyl,2-hexadecanoyl, 18:1(9Z)/16:0) [cytoplasm] => ADP [cytoplasm] + H+ [cytoplasm] + Phosphatidylglycerophosphate (1-(9Z)-octadecenoyl,2-hexadecanoyl, 18:1(9Z)/16:0) [extracellular] + Phosphate [cytoplasm] | several | - | - | -
EPISTt: Episterol reversible transport | Episterol [extracellular] => Episterol [cytoplasm] | several | - | - | -
GLCt1: Glucose transport  uniport | D-Glucose [extracellular] => D-Glucose [cytoplasm] | several | - | - | -
MANt2: D mannose transport in via proton symport | H+ [extracellular] + D-Mannose [extracellular] => H+ [cytoplasm] + D-Mannose [cytoplasm] | several | - | - | -
MANt1r: Mannose transport (uniport) | D-Mannose [extracellular] <=> D-Mannose [cytoplasm] | several | - | - | -
PE1801835Z9Z12Zt: Aminophospholipid translocase (pe1801835Z9Z12Z), extracellular | ATP [cytoplasm] + H2O [cytoplasm] + Phosphatidylethanolamine (18:0/18:3(5Z,9Z,12Z)) [cytoplasm] => ADP [cytoplasm] + H+ [cytoplasm] + Phosphatidylethanolamine (18:0/18:3(5Z,9Z,12Z)) [extracellular] + Phosphate [cytoplasm] | several | - | - | -
PE1801845Z9Z12Z15Zt: Aminophospholipid translocase (pe1801845Z9Z12Z15Z), extracellular | ATP [cytoplasm] + H2O [cytoplasm] + Phosphatidylethanolamine (18:0/18:4(5Z,9Z,12Z,15Z)) [cytoplasm] => ADP [cytoplasm] + H+ [cytoplasm] + Phosphatidylethanolamine (18:0/18:4(5Z,9Z,12Z,15Z)) [extracellular] + Phosphate [cytoplasm] | several | - | - | -
PE18111Z1819Zt: Aminophospholipid translocase (pe18111Z1819Z), extracellular | ATP [cytoplasm] + H2O [cytoplasm] + Phosphatidylethanolamine (18:1(11Z)/18:1(9Z)) [cytoplasm] => ADP [cytoplasm] + H+ [cytoplasm] + Phosphatidylethanolamine (18:1(11Z)/18:1(9Z)) [extracellular] + Phosphate [cytoplasm] | several | - | - | -
PE18111Z1845Z9Z12Z15Zt: Aminophospholipid translocase (pe18111Z1845Z9Z12Z15Z), extracellular | ATP [cytoplasm] + H2O [cytoplasm] + Phosphatidylethanolamine (18:1(11Z)/18:4(5Z,9Z,12Z,15Z)) [cytoplasm] => ADP [cytoplasm] + H+ [cytoplasm] + Phosphatidylethanolamine (18:1(11Z)/18:4(5Z,9Z,12Z,15Z)) [extracellular] + Phosphate [cytoplasm] | several | - | - | -
PE1829Z12Z1835Z9Z12Zt: Aminophospholipid translocase (pe1829Z12Z1835Z9Z12Z), extracellular | ATP [cytoplasm] + H2O [cytoplasm] + Phosphatidylethanolamine (18:2(9Z,12Z)/18:3(5Z,9Z,12Z)) [cytoplasm] => ADP [cytoplasm] + H+ [cytoplasm] + Phosphatidylethanolamine (18:2(9Z,12Z)/18:3(5Z,9Z,12Z)) [extracellular] + Phosphate [cytoplasm] | several | - | - | -
ATPS: ATPase  cytosolic | ATP [cytoplasm] + H2O [cytoplasm] => ADP [cytoplasm] + H+ [extracellular] + Phosphate [cytoplasm] | several | 3.6.3.3, 3.6.3.38, 3.6.3.28, 3.6.3.21, 3.6.3.32, 3.6.3.34, 3.6.3.31, 3.6.3.20, 3.6.3.47, 3.6.3.41, 3.6.4.3, 3.6.4.7, 3.6.3.51, 3.6.4.1, 3.6.4.11, 3.6.3.6, 3.6.3.26, 3.6.3.7, 3.6.3.4, 3.6.3.49, 3.6.4.6, 3.6.4.9, 3.6.3.11, 3.6.1.3, 3.6.3.22, 3.6.3.5, 3.6.3.29, 3.6.3.18, 3.6.3.42, 3.6.3.17, 3.6.3.44, 3.6.3.19, 3.6.3.2, 3.6.3.25, 3.6.3.14, 3.6.4.8, 3.6.3.43, 3.6.3.30, 3.6.3.23, 3.6.3.8, 3.6.3.37, 3.6.3.15, 3.6.3.48, 3.6.3.36, 3.6.3.12, 3.6.4.4, 3.6.3.27, 3.6.3.24, 3.6.3.52, 3.6.3.1, 3.6.4.5, 3.6.3.54, 3.6.3.39, 3.6.1.8, 3.6.4.13, 3.6.3.10, 3.6.3.16, 3.6.1.15, 3.6.1.5, 3.6.4.2, 3.6.3.33, 3.6.3.50, 3.6.3.35, 3.6.4.12, 3.6.3.9, 3.6.3.40, 3.6.4.10, 3.6.3.53, 3.6.3.46 | - | -
LANOSTt: Lanosterol reversible transport | Lanosterol [extracellular] => Lanosterol [cytoplasm] | several | - | - | -
PAIL18111Z160t: Aminophospholipid translocase (pail18111Z160), extracellular | ATP [cytoplasm] + H2O [cytoplasm] + 1-Phosphatidyl-D-myo-inositol (1-(11Z)-octadecenoyl,2-hexadecanoyl, 18:1(11Z)/16:0) [cytoplasm] => ADP [cytoplasm] + H+ [cytoplasm] + 1-Phosphatidyl-D-myo-inositol (1-(11Z)-octadecenoyl,2-hexadecanoyl, 18:1(11Z)/16:0) [extracellular] + Phosphate [cytoplasm] | several | - | - | -
PE1819Z1835Z9Z12Zt: Aminophospholipid translocase (pe1819Z1835Z9Z12Z), extracellular | ATP [cytoplasm] + H2O [cytoplasm] + Phosphatidylethanolamine (18:1(9Z)/18:3(5Z,9Z,12Z)) [cytoplasm] => ADP [cytoplasm] + H+ [cytoplasm] + Phosphatidylethanolamine (18:1(9Z)/18:3(5Z,9Z,12Z)) [extracellular] + Phosphate [cytoplasm] | several | - | - | -
GLCt2: D-glucose transport in via proton symport | D-Glucose [extracellular] + H+ [extracellular] => D-Glucose [cytoplasm] + H+ [cytoplasm] | several | - | - | -
ASPt2_2: Aspartate transport via proton symport (2 H) | L-Aspartate [extracellular] + 2 H+ [extracellular] => L-Aspartate [cytoplasm] + 2 H+ [cytoplasm] | several | - | - | -
r1530: ATP-binding Cassette (ABC) TCDB:3.A.1.208.15 | ATP [cytoplasm] + Reduced glutathione [cytoplasm] + H2O [cytoplasm] => ADP [cytoplasm] + Reduced glutathione [extracellular] + H+ [cytoplasm] + Phosphate [cytoplasm] | several | - | - | -
FE2GTPabc: Ferrous iron uptake (GTP-dependent), plasma membrane | Fe2+ [extracellular] + GTP [cytoplasm] + H2O [cytoplasm] => Fe2+ [cytoplasm] + GDP [cytoplasm] + H+ [cytoplasm] + Phosphate [cytoplasm] | several | - | - | -
ASPt2_3: L-asparate transport via proton symport (3 H) | L-Aspartate [extracellular] + 3 H+ [extracellular] => L-Aspartate [cytoplasm] + 3 H+ [cytoplasm] | several | - | - | -
PALFATPtc: Uptake of Hexadecanoate by the enterocytes | ATP [cytoplasm] + Coenzyme A [cytoplasm] + Hexadecanoate (n-C16:0) [extracellular] => AMP [cytoplasm] + Palmitoyl-CoA (n-C16:0CoA) [cytoplasm] + Diphosphate [cytoplasm] | several | 6.2.1.3 | - | -
TTDCAFATPc: Uptake of uptake of Hexadecanoate by the enterocytes by the enterocytes | ATP [cytoplasm] + Coenzyme A [cytoplasm] + Tetradecanoate (n-C14:0) [extracellular] => AMP [cytoplasm] + Diphosphate [cytoplasm] + Tetradecanoyl-CoA (n-C14:0CoA) [cytoplasm] | several | - | - | -
FEROt: Ferric iron updtake (oxidizing), plasma membrane | 4 Fe2+ [extracellular] + 4 H+ [extracellular] + O2 [extracellular] => 4 Iron (Fe3+) [cytoplasm] + 2 H2O [extracellular] | several | 1.16.3.1 | - | -
r2073_1: Zinc (Zn2+)-Iron (Fe2+) Permease (Zip), Tcdb:2.A.55.2.3 | H+ [extracellular] + Zinc [extracellular] => H+ [cytoplasm] + Zinc [cytoplasm] | several | - | - | -
r1162: Active transport | ATP [cytoplasm] + H2O [cytoplasm] + Sulfate [cytoplasm] => ADP [cytoplasm] + H+ [cytoplasm] + Phosphate [cytoplasm] + Sulfate [extracellular] | several | - | - | -
CAATPS_1: Ca ATPase | ATP [cytoplasm] + Calcium [cytoplasm] + H2O [cytoplasm] => ADP [cytoplasm] + Calcium [extracellular] + H+ [extracellular] + Phosphate [cytoplasm] | several | - | - | -
GLCt2_2: D-glucose transport in via proton symport | D-Glucose [extracellular] + 2 H+ [extracellular] => D-Glucose [cytoplasm] + 2 H+ [cytoplasm] | several | - | - | -
PHEMEABCte: Heme Transport by ABCg2 | ATP [cytoplasm] + H2O [cytoplasm] + Protoheme C34H30FeN4O4 [cytoplasm] => ADP [cytoplasm] + H+ [cytoplasm] + Protoheme C34H30FeN4O4 [extracellular] + Phosphate [cytoplasm] | several | - | - | -
FOLt2_1: Folate Transport via Anion Antiport | Folate [extracellular] + H2O [cytoplasm] => Folate [cytoplasm] + H2O [extracellular] | several | - | - | -
LEULEUPEPT1tc: Transport of Leucylleucine by the apical PEPT1 amino acid transporters across the brush border cells of the enterocytes of the intestine and renal cells | H+ [extracellular] + Leucylleucine [extracellular] => H+ [cytoplasm] + Leucylleucine [cytoplasm] | several | - | - | -
SO3ti: Sulfite transport  efflux  cytosol to extracellular | Sulfite [cytoplasm] => Sulfite [extracellular] | several | - | - | -
O2t: O2 transport  diffusion | O2 [extracellular] <=> O2 [cytoplasm] | several | - | - | -
GLUVESSEC: L-glutamate secretion via secretory vesicle (ATP driven) | ATP [cytoplasm] + L-Glutamate [cytoplasm] + H2O [cytoplasm] => ADP [cytoplasm] + L-Glutamate [extracellular] + H+ [cytoplasm] + Phosphate [cytoplasm] | several | 3.6.3.21 | - | -
NH4t: Ammonia reversible transport | Ammonium [extracellular] <=> Ammonium [cytoplasm] | several | - | - | -
LEUTYRTYRt: Transport of Leutyrtyr, Extracellular | H+ [extracellular] + Leucyl-Tyrosyl-Tyrosine [extracellular] => H+ [cytoplasm] + Leucyl-Tyrosyl-Tyrosine [cytoplasm] | several | - | - | -
ILEARGILEt: Transport of IleArgIle, Extracellular | H+ [extracellular] + Isoleucyl-Arginyl-Isoleucine [extracellular] => H+ [cytoplasm] + Isoleucyl-Arginyl-Isoleucine [cytoplasm] | several | - | - | -
LEULEUTRPt: Transport of LeuLeuTrp, Extracellular | H+ [extracellular] + Leucyl-Leucyl-Tryptophan [extracellular] => H+ [cytoplasm] + Leucyl-Leucyl-Tryptophan [cytoplasm] | several | - | - | -
VALSERARGt: Transport of ValSerArg, Extracellular | H+ [extracellular] + Valyl-Seryl-Arginine [extracellular] => H+ [cytoplasm] + Valyl-Seryl-Arginine [cytoplasm] | several | - | - | -
IMPtr: Transport of IMP | IMP [extracellular] => IMP [cytoplasm] | several | - | - | -
ARGSERSERt: Transport of ArgSerSer, Extracellular | Arginyl-Seryl-Serine [extracellular] + H+ [extracellular] => Arginyl-Seryl-Serine [cytoplasm] + H+ [cytoplasm] | several | - | - | -
GTHOXti: Oxidized glutathione irreversible uniport | Oxidized glutathione [extracellular] => Oxidized glutathione [cytoplasm] | several | - | - | -
r1968: Y+LAT2 Utilized transport | L-Arginine [cytoplasm] + L-Asparagine [extracellular] + Sodium [extracellular] => L-Arginine [extracellular] + L-Asparagine [cytoplasm] + Sodium [cytoplasm] | several | - | - | -
H2O2t: Hydrogen peroxide transport via diffusion | Hydrogen peroxide [extracellular] <=> Hydrogen peroxide [cytoplasm] | several | - | - | -
r2532: Major Facilitator(MFS) TCDB:2.A.1.44.1 | L-Asparagine [extracellular] => L-Asparagine [cytoplasm] | several | - | - | -
CYSLEUTHRt: Transport of CysLeuThr, Extracellular | Cystyl-Leucyl-Threonine [extracellular] + H+ [extracellular] => Cystyl-Leucyl-Threonine [cytoplasm] + H+ [cytoplasm] | several | - | - | -
PEFLIP | ATP [cytoplasm] + H2O [cytoplasm] + Phosphatidylethanolamine [extracellular] => ADP [cytoplasm] + H+ [cytoplasm] + Phosphatidylethanolamine [cytoplasm] + Phosphate [cytoplasm] | several | - | - | -
VALLEUPHEt: Transport of ValLeuPhe, Extracellular | H+ [extracellular] + Valyl-Leucyl-Phenylalanine [extracellular] => H+ [cytoplasm] + Valyl-Leucyl-Phenylalanine [cytoplasm] | several | - | - | -